glyoxylate cycle in an organism or community that the file does not name
Subsystem of BL7 (wtscott31/megasphaera-mjr8396c-gem), a genome-scale metabolic model of an organism or community that the file does not name. It holds 7 reactions and 1 gene.

reaction | equation | compartment | EC | gene rule | PMID
citrate hydroxymutase | Citrate ⇌ Isocitrate | cytosol | 4.2.1.3 | APHX01000028_1_23 | -
isocitrate hydro-lyase (cis-aconitate-forming) | Isocitrate ⇌ H2O + cis-Aconitate | cytosol | 4.2.1.3 | APHX01000028_1_23 | -
citrate hydro-lyase (cis-aconitate-forming) | Citrate ⇌ H2O + cis-Aconitate | cytosol | 4.2.1.3 | APHX01000028_1_23 | -
isocitrate hydro-lyase (cis-aconitate-forming) | D-threo-Isocitric acid ⇌ H2O + cis-Aconitate | cytosol | 4.2.1.3 | APHX01000028_1_23 | -
isocitrate hydro-lyase (cis-aconitate-forming) | D-erythro-Isocitric acid ⇌ H2O + cis-Aconitate | cytosol | 4.2.1.3 | APHX01000028_1_23 | -
citrate hydroxymutase | Citrate ⇌ D-threo-Isocitric acid | cytosol | 4.2.1.3 | APHX01000028_1_23 | -
citrate hydroxymutase | Citrate ⇌ D-erythro-Isocitric acid | cytosol | 4.2.1.3 | APHX01000028_1_23 | -